AGORA 1.03 Campylobacter upsaliensis JV21: Aminosugar metabolism
Organism: Campylobacter upsaliensis JV21
10 reactions and 13 genes.

1. Glutamine-Fructose-6-Phosphate Transaminase, EC 2.6.1.16
   D-Fructose 6-phosphate + L-glutamine => D-Glucosamine 6-phosphate + L-glutamate(1-)  (cytosol)
   Genes: 888826.3.peg.895

2. UDP-N-Acetylglucosamine Diphosphorylase, EC 2.7.7.23
   N-Acetyl-D-glucosamine 1-phosphate + H+ + UTP => Diphosphate + UDP-N-acetyl-alpha-D-glucosamine(2-)  (cytosol)
   Genes: 888826.3.peg.366

3. UDP-N-acetylglucosamine 2-epimerase, EC 5.1.3.14
   UDP-N-acetyl-alpha-D-glucosamine(2-) <=> UDP-N-acetyl-D-mannosamine  (cytosol)
   Genes: 888826.3.peg.1403 or 888826.3.peg.488

4. UDP-N-acetyl-D-glucosamine 2-epimerase (Hydrolysis), EC 3.2.1.183, 5.1.3.14, 5.1.3.7
   H2O + UDP-N-acetyl-alpha-D-glucosamine(2-) <=> N-acetyl-D-mannosamine + H+ + UDP  (cytosol)
   Genes: 888826.3.peg.1403 or 888826.3.peg.488

5. N-acetylneuraminate synthase
   N-acetyl-D-mannosamine + H2O + Phosphoenolpyruvate => N-acetylneuraminate + phosphate  (cytosol)
   Genes: 888826.3.peg.1402 or 888826.3.peg.487

6. CMP Sialic Acid Synthase
   N-acetylneuraminate + CTP => CMP-N-acetyl-beta-neuraminate(2-) + Diphosphate  (cytosol)
   Genes: 888826.3.peg.1136

7. UDP-N-Acetylglucosamine 4-Epimerase, EC 5.1.3.2, 5.1.3.7
   UDP-N-acetyl-alpha-D-glucosamine(2-) <=> UDP-N-acetyl-D-galactosamine(2-)  (cytosol)
   Genes: 888826.3.peg.1037 or 888826.3.peg.1409 or 888826.3.peg.750

8. UDP-N-acetylglucosamine acyltransferase, EC 2.3.1.129
   (R)-3-Hydroxytetradecanoyl-[acyl-carrier protein] + UDP-N-acetyl-alpha-D-glucosamine(2-) <=> acyl carrier protein + UDP-3-O-(3-hydroxytetradecanoyl)-N-acetylglucosamine  (cytosol)
   Genes: 888826.3.peg.1435

9. UDP-N-acetylglucosamine 1-carboxyvinyltransferase (EC 2.5.1.7)
   Phosphoenolpyruvate + UDP-N-acetyl-alpha-D-glucosamine(2-) <=> phosphate + UDP-N-acetyl-3-O-(1-carboxyvinyl)-D-glucosamine  (cytosol)
   Genes: 888826.3.peg.259

10. UDPgalactopyranose mutase, EC 5.4.99.9
   UDP-D-galactose(2-) => UDP-D-galacto-1,4-furanose  (cytosol)
   Genes: 888826.3.peg.1131

Genes: 888826.3.peg.1402, 888826.3.peg.487, 888826.3.peg.1136, 888826.3.peg.895, 888826.3.peg.1403, 888826.3.peg.488, 888826.3.peg.1037, 888826.3.peg.1409, 888826.3.peg.750, 888826.3.peg.1435, 888826.3.peg.259, 888826.3.peg.366, 888826.3.peg.1131